AGORA2 Bacillus atrophaeus BACI051 N: Pyrimidine catabolism
Organism: Bacillus atrophaeus BACI051 N
19 reactions and 21 genes.

1. ATP:2-deoxy-5-hydroxymethylcytidine-5-diphosphate phosphotransferase
   2-Deoxy-5-hydroxymethylcytidine-5-diphosphate + ATP <-> 2-Deoxy-5-hydroxymethylcytidine-5-triphosphate + ADP  (cytosol)
   Genes: ndk [WP_004429759.1]

2. dCTP aminohydrolase (dUMP-forming)
   dCTP + 2 Water -> dUMP + Ammonium + Diphosphate  (cytosol)
   Genes: WP_004429483.1 or BAC51N_RS15925

3. 5-Nucleotidase (dUMP), EC 3.1.3.5, 3.1.3.89
   dUMP + Water -> Deoxyuridine + hydrogenphosphate  (cytosol)
   Genes: BAC51N_RS05380 or BAC51N_RS00150

4. NAD dependent dihydoorotic acid dehydrogenase
   (S)-dihydroorotate + Nicotinamide adenine dinucleotide -> proton + Nicotinamide adenine dinucleotide - reduced + Orotate  (cytosol)
   Genes: 876283.3.265_10.peg or 876283.3.266_11.peg

5. Dihydropyrimidinase (5, 6-Dihydrouracil), EC 3.5.2.2
   5,6-dihydrouracil + Water -> N-carbamoyl-beta-alaninate + proton  (cytosol)
   Genes: BAC51N_RS10455 or BAC51N_RS18120 or BAC51N_RS10640

6. DUTP Diphosphatase, EC 3.6.1.-, 3.6.1.23, 3.6.1.9
   dUTP + Water -> dUMP + proton + Diphosphate  (cytosol)
   Genes: BAC51N_RS15220 or (AAHT65_RS04095 [WP_003326596.1] or WP_013390637.1 or BAC51N_RS04900)

7. 5-Nucleotidase (UMP), EC 3.1.3.5
   Water + UMP -> hydrogenphosphate + Uridine  (cytosol)
   Genes: BAC51N_RS00150 or BAC51N_RS05380

8. Pyrimidine-Nucleoside Phosphorylase (Uracil), EC 2.4.2.2, 2.4.2.3
   hydrogenphosphate + Uridine <-> alpha-D-Ribose 1-phosphate + uracil  (cytosol)
   Genes: BAC51N_RS08505 or WP_003326239.1

9. pyrimidine nucleoside phosphorylase cytosine, EC 2.4.2.2
   cytosine + alpha-D-Ribose 1-phosphate <-> Cytidine + hydrogenphosphate  (cytosol)
   Genes: BAC51N_RS08505 or WP_003326239.1

10. Cytidine Deaminase, EC 3.5.4.5
   Cytidine + Water + proton -> Ammonium + Uridine  (cytosol)
   Genes: (WP_004429483.1 or BAC51N_RS15925) or BAC51N_RS16405

11. 5-Nucleotidase (CMP), EC 3.1.3.5, 3.1.3.91
   CMP + Water -> Cytidine + hydrogenphosphate  (cytosol)
   Genes: BAC51N_RS00150 or BAC51N_RS05380

12. 5-Nucleotidase (dTMP), EC 3.1.3.35, 3.1.3.5, 3.1.3.89
   dTMP + Water -> hydrogenphosphate + Thymidine  (cytosol)
   Genes: BAC51N_RS00150 or BAC51N_RS05380

13. 5, 6-Dihydrouracil:NAD+ Oxidoreductase, EC 1.3.1.1
   5,6-dihydrouracil + Nicotinamide adenine dinucleotide -> proton + Nicotinamide adenine dinucleotide - reduced + uracil  (cytosol)
   Genes: WP_004429778.1 or BAC51N_RS18950

14. 5, 6-Dihydrothymine:NAD+ Oxidoreductase, EC 1.3.1.1
   proton + Nicotinamide adenine dinucleotide - reduced + Thymine -> 5,6-dihydrothymine + Nicotinamide adenine dinucleotide  (cytosol)
   Genes: WP_004429778.1 or BAC51N_RS18950

15. Dihydropyrimidinase (Dihydrothymine), EC 3.5.2.2
   5,6-dihydrothymine + Water -> 3-Ureidoisobutyrate + proton  (cytosol)
   Genes: BAC51N_RS10455 or BAC51N_RS18120 or BAC51N_RS10640

16. dCMP deaminase irreversible
   dCMP + Water + proton -> dUMP + Ammonium  (cytosol)
   Genes: BAC51N_RS15780

17. Deoxycytidine Deaminase, EC 3.5.4.5
   Deoxycytidine + Water + proton -> Deoxyuridine + Ammonium  (cytosol)
   Genes: (WP_004429483.1 or BAC51N_RS15925) or BAC51N_RS16405

18. 5-Nucleotidase (dCMP), EC 3.1.3.5, 3.1.3.89
   dCMP + Water -> Deoxycytidine + hydrogenphosphate  (cytosol)
   Genes: BAC51N_RS00150 or BAC51N_RS05380

19. ATP:Deoxycitidine 5-Phosphotransferase, EC 2.7.1.74
   ATP + Deoxycytidine -> ADP + dCMP + proton  (cytosol)
   Genes: dck [WP_003328099.1]